De Novo Triacylglycerol Biosynthesis TG(8:0/a-17:0/i-16:0) (SMP0106547, PW107588)

Organism: Rattus norvegicus
Category: Metabolic

Description:
A triglyceride (TG, triacylglycerol, TAG, or triacylglyceride) is an ester derived from glycerol and three fatty acids. Triglycerides are the main constituents of body fat in humans and other animals, as well as vegetable fat. They are also present in the blood to enable the bidirectional transference of adipose fat and blood glucose from the liver, and are a major component of human skin oils (Wikipedia). De novo biosynthesis of triglycerides is also known as the phosphatidic acid pathway, and it is mainly associated with the liver and adipose tissue. All membrane-localized enzymes are coloured dark green in the image. First, dihydroxyacetone phosphate (or glycerone phosphate) from glycolysis is used by the cytosolic enzyme glycerol-3-phosphate dehydrogenase [NAD(+)] to synthesize sn-glycerol 3-phosphate. Second, the mitochondrial outer membrane enzyme glycerol-3-phosphate acyltransferase esterifies an acyl-group to the sn-1 position of sn-glycerol 3-phosphate to form 1-acyl-sn-glycerol 3-phosphate (lysophosphatidic acid or LPA). The next three steps are localized to the endoplasmic reticulum membrane. The enzyme 1-acyl-sn-glycerol-3-phosphate acyltransferase converts LPA into phosphatidic acid (1,2-diacyl-sn-glycerol 3-phosphate) by esterifying an acyl-group to the sn-2 position of the glycerol backbone. Next, magnesium-dependent phosphatidate phosphatase catalyzes the conversion of phosphatidic acid into diacylglycerol. Last, the enzyme diacylglycerol O-acyltransferase synthesizes triacylglycerol from diacylglycerol and a fatty acyl-CoA.

Proteins:
Glycerol-3-phosphate dehydrogenase [NAD(+)] (Gpd1l, D3ZAP9); Glycerol-3-phosphate acyltransferase 2, mitochondrial (Gpat2, D3ZI76); 1-acylglycerol-3-phosphate O-acyltransferase 1; Lipin 2; Diacylglycerol O-acyltransferase 1 (Dgat1, Q9ERM3)

Metabolites:
Anteisoheptadecanoyl-CoA; Coenzyme A; DG(8:0/a-17:0/0:0); Dihydroxyacetone phosphate; Glycerol 3-phosphate; Hydrogen Ion; Isohexadecanoyl-CoA; LPA(8:0/0:0); NAD; NADH; Octanoyl-CoA; PA(8:0/a-17:0); Phosphate; TG(8:0/a-17:0/i-16:0); Water

Steps:
1. NADH + Dihydroxyacetone phosphate + Hydrogen Ion => NAD + Glycerol 3-phosphate; catalysed by Glycerol-3-phosphate dehydrogenase [NAD(+)], cytoplasmic (Gpd1l)
2. Octanoyl-CoA + Glycerol 3-phosphate => Coenzyme A + LPA(8:0/0:0); catalysed by Glycerol-3-phosphate acyltransferase 2, mitochondrial (Gpat2)
3. Transport: LPA(8:0/0:0) [Mitochondrial Outer Membrane] => LPA(8:0/0:0) [Endoplasmic Reticulum Membrane]
4. LPA(8:0/0:0) + Anteisoheptadecanoyl-CoA => Coenzyme A + PA(8:0/a-17:0); catalysed by 1-acylglycerol-3-phosphate O-acyltransferase 1
5. PA(8:0/a-17:0) + Water => DG(8:0/a-17:0/0:0) + Phosphate; catalysed by Lipin 2
6. DG(8:0/a-17:0/0:0) + Isohexadecanoyl-CoA => Coenzyme A + TG(8:0/a-17:0/i-16:0); catalysed by Diacylglycerol O-acyltransferase (Dgat1)

Linked pathways:
Glycolysis via Dihydroxyacetone phosphate